One subsystem of SRR9275060.asm1 (Gibbons-Lab/2021_microbiome_course_data), a genome-scale metabolic model of an organism or community that the file does not name: 25 reactions and 32 genes.
The model file names no subsystems; reactions are grouped by the subsystem or pathway that their identifiers have in BiGG, VMH, KEGG or MetaCyc, so a group may be only a fragment of its pathway.

reaction | equation | compartment | EC | gene rule | PMID
ATP synthase (four protons for one ATP) (periplasm) | ADP [cytosol] + 4 H+ [periplasm] + Phosphate [cytosol] ⇌ ATP [cytosol] + H2O [cytosol] + 3 H+ [cytosol] | several | 3.6.3.14 | k141_39_47 or (k141_39_40 and k141_39_47 and k141_39_48) or (k141_39_40 and k141_39_43 and k141_39_47 and k141_39_48) | -
Calcium transport via ABC system | ATP [cytosol] + Calcium [extracellular space] + H2O [cytosol] → ADP [cytosol] + Calcium [cytosol] + H+ [cytosol] + Phosphate [cytosol] | several | 3.6.3.8 | k141_37_1 | -
Cytochrome oxidase bd (ubiquinol-8: 2 protons) | 2 H+ [cytosol] + 0.5 O2 [cytosol] + Ubiquinol-8 [cytosol] → H2O [cytosol] + 2 H+ [extracellular space] + Ubiquinone-8 [cytosol] | several | - | k141_101_69 or k141_23_5 | -
Cytochrome oxidase bd (ubiquinol-8: 2 protons) (periplasm) | 2 H+ [cytosol] + 0.5 O2 [cytosol] + Ubiquinol-8 [cytosol] → H2O [cytosol] + 2 H+ [periplasm] + Ubiquinone-8 [cytosol] | several | - | k141_101_69 | -
Hydrogenase (ubiquinone-8: 2 protons) (periplasm) | Hydrogen [cytosol] + 2 H+ [cytosol] + Ubiquinone-8 [cytosol] → 2 H+ [periplasm] + Ubiquinol-8 [cytosol] | several | - | k141_151_85 | -
L-Lactate dehydrogenase (ubiquinone) | L-Lactate + Ubiquinone-8 → Pyruvate + Ubiquinol-8 | cytosol | 1.1.2.3 | k141_101_81 | -
NADH dehydrogenase (ubiquinone-8 & 3 protons) (periplasm) | 4 H+ [cytosol] + NADH [cytosol] + Ubiquinone-8 [cytosol] → 3 H+ [periplasm] + NAD+ [cytosol] + Ubiquinol-8 [cytosol] | several | 1.6.5.3 | (k141_151_77 and k141_151_79 and k141_151_80 and k141_151_81 and k141_151_83 and k141_151_84 and k141_151_85 and k141_151_86) or (k141_151_77 and k141_151_79 and k141_151_80 and k141_151_82 and k141_151_83 and k141_151_84 and k141_151_85 and k141_151_86) or (k141_151_77 and k141_151_79 and k141_151_80 and k141_151_81 and k141_151_82 and k141_151_83 and k141_151_84 and k141_151_85 and k141_151_86) | -
NADH dehydrogenase (demethylmenaquinone-8 & 3 protons) (periplasm) | 2-Demethylmenaquinone 8 [cytosol] + 4 H+ [cytosol] + NADH [cytosol] → 2-Demethylmenaquinol 8 [cytosol] + 3 H+ [periplasm] + NAD+ [cytosol] | several | 1.6.5.3 | (k141_151_77 and k141_151_79 and k141_151_80 and k141_151_81 and k141_151_83 and k141_151_84 and k141_151_85 and k141_151_86) or (k141_151_77 and k141_151_79 and k141_151_80 and k141_151_81 and k141_151_82 and k141_151_83 and k141_151_84 and k141_151_85 and k141_151_86) | -
NADH dehydrogenase (ubiquinone-8 ) | H+ + NADH + Ubiquinone-8 → NAD+ + Ubiquinol-8 | cytosol | - | k141_118_23 or k141_151_77 or (k141_151_77 and k141_151_79 and k141_151_80 and k141_151_81 and k141_151_82 and k141_151_83 and k141_151_84 and k141_151_85) | -
NADH dehydrogenase (demethylmenaquinone-8 & 0 protons) | 2-Demethylmenaquinone 8 + H+ + NADH → 2-Demethylmenaquinol 8 + NAD+ | cytosol | - | (k141_151_78 and k141_151_79 and k141_151_83 and k141_151_84 and k141_151_85 and k141_151_86) or (k141_151_77 and k141_151_79 and k141_151_80 and k141_151_81 and k141_151_82 and k141_151_83 and k141_151_84 and k141_151_85) | -
NADPH Quinone Reductase (Ubiquinone-8) | H+ + NADPH + Ubiquinone-8 → NADP+ + Ubiquinol-8 | cytosol | - | k141_118_23 | -
NAD transhydrogenase | NAD+ + NADPH → NADH + NADP+ | cytosol | 1.6.1.1, 1.6.1.2, 1.6.1.3 | k141_65_34 | -
Nitrite Reductase (NADH) | 5 H+ + 3 NADH + Nitrite → 2 H2O + 3 NAD+ + Ammonium | cytosol | 1.7.1.15, 1.7.1.4 | k141_93_164 | -
Polyphosphate kinase | ATP + Phosphate → ADP + Diphosphate | cytosol | - | k141_127_45 or k141_39_37 | -
Polyphosphate kinase | ATP + Diphosphate → ADP + Inorganic triphosphate | cytosol | - | k141_127_45 or k141_39_37 | -
Quinol monooxygenase (Ubiquinol-8) | 2 O2 + Ubiquinol-8 → 2 H+ + 2 Superoxide anion + Ubiquinone-8 | cytosol | - | - | -
Succinate dehyrdogenase | FADH2 + Ubiquinone-8 → FAD + Ubiquinol-8 | cytosol | - | k141_127_15 | -
Succinate dehydrogenase (irreversible) | Ubiquinone-8 + Succinate → Fumarate + Ubiquinol-8 | cytosol | - | k141_56_58 | -
NAD(P) transhydrogenase (periplasm) | 2 H+ [periplasm] + NADH [cytosol] + NADP+ [cytosol] → 2 H+ [cytosol] + NAD+ [cytosol] + NADPH [cytosol] | several | 1.6.1.1 | k141_65_34 | -
Thioredoxin reductase (NADPH) | H+ + NADPH + Oxidized thioredoxin → NADP+ + Reduced thioredoxin | cytosol | 1.6.4.5, 1.8.1.9 | k141_111_118 or k141_147_63 or k141_180_8 or k141_93_29 or (k141_111_118 and k141_180_8) or (k141_180_8 and k141_93_29) or (k141_180_8 and k141_96_88) | -
Cytochrome oxidase bd (menaquinol-8: 2 protons) (periplasm) | 2 H+ [cytosol] + Menaquinol 8 [cytosol] + 0.5 O2 [cytosol] → H2O [cytosol] + 2 H+ [periplasm] + Menaquinone 8 [cytosol] | several | - | k141_101_69 or (k141_101_69 and k141_11_61 and k141_23_5) | -
L-Lactate dehydrogenase (menaquinone) | L-Lactate + Menaquinone 8 → Menaquinol 8 + Pyruvate | cytosol | 1.1.2.3 | k141_101_81 | -
NADH dehydrogenase (menaquinone-8 & 0 protons) | H+ + Menaquinone 8 + NADH → Menaquinol 8 + NAD+ | cytosol | - | (k141_151_78 and k141_151_79 and k141_151_83 and k141_151_84 and k141_151_85 and k141_151_86) or (k141_151_77 and k141_151_79 and k141_151_80 and k141_151_81 and k141_151_82 and k141_151_83 and k141_151_84 and k141_151_85) | -
NADH dehydrogenase (menaquinone-8 & 3 protons) (periplasm) | 4 H+ [cytosol] + Menaquinone 8 [cytosol] + NADH [cytosol] → 3 H+ [periplasm] + Menaquinol 8 [cytosol] + NAD+ [cytosol] | several | 1.6.5.3 | (k141_151_77 and k141_151_79 and k141_151_80 and k141_151_81 and k141_151_83 and k141_151_84 and k141_151_85 and k141_151_86) or (k141_151_77 and k141_151_79 and k141_151_80 and k141_151_81 and k141_151_82 and k141_151_83 and k141_151_84 and k141_151_85 and k141_151_86) | -
NADPH Quinone Reductase (Menaquinone-8) | H+ + Menaquinone 8 + NADPH → Menaquinol 8 + NADP+ | cytosol | - | k141_122_41 | -

Subsystem: Oxidative Phosphorylation